One subsystem of AGORA2 Escherichia coli H252, a genome-scale metabolic model of Escherichia coli H252, version 2.01: 4 reactions and 6 genes.

- Adenine + 5-Phospho-alpha-D-ribose 1-diphosphate => AMP + Diphosphate in the cytosol. Adenine Phosphoribosyltransferase (EC 2.4.2.7, 2.4.2.8), encoded by WP_000127356.1 or ERKG_RS21005.
- Guanine + 5-Phospho-alpha-D-ribose 1-diphosphate => GMP + Diphosphate in the cytosol. Guanine Phosphoribosyltransferase (EC 2.4.2.22, 2.4.2.7, 2.4.2.8), encoded by ERKG_RS11145 or ERKG_RS20045.
- Hypoxanthine + 5-Phospho-alpha-D-ribose 1-diphosphate => IMP + Diphosphate in the cytosol. Hypoxanthine Phosphoribosyltransferase (Hypoxanthine) (EC 2.4.2.8), encoded by ERKG_RS11145.
- 5-Phospho-alpha-D-ribose 1-diphosphate + uracil => Diphosphate + UMP in the cytosol. uracil phosphoribosyltransferase (EC 2.4.2.9), encoded by unknown gene and (WP_001295473.1 or ERKG_RS04790).

Genes: WP_000127356.1, ERKG_RS21005, ERKG_RS11145, ERKG_RS20045, WP_001295473.1, ERKG_RS04790

Subsystem: Nucleotide salvage pathway